A KEGG organism pathway
Organism: Brevundimonas sp. LM2 (Prokaryotes > Bacteria > Alphaproteobacteria > Brevundimonas)
The steps and any description are KEGG's general ones. This genome's genes are matched to them by orthology.

## Reaction sequence 1
Step 1: Pyruvate + Thiamin diphosphate => 2-(alpha-Hydroxyethyl)thiamine diphosphate. Pyruvate + Thiamin diphosphate <=> 2-(alpha-Hydroxyethyl)thiamine diphosphate + CO2 (R00014, EC 1.2.4.1). Catalysed by pyruvate dehydrogenase E1 component subunit alpha: BZG35_09910; pyruvate dehydrogenase E1 component subunit beta: BZG35_09905.
Step 2: 2-(alpha-Hydroxyethyl)thiamine diphosphate + Enzyme N6-(lipoyl)lysine <=> [Dihydrolipoyllysine-residue acetyltransferase] S-acetyldihydrolipoyllysine + Thiamin diphosphate (R03270, EC 1.2.4.1). Catalysed by pyruvate dehydrogenase E1 component subunit alpha: BZG35_09910; pyruvate dehydrogenase E1 component subunit beta: BZG35_09905.
Step 3: [Dihydrolipoyllysine-residue acetyltransferase] S-acetyldihydrolipoyllysine <=> Acetyl-CoA + Enzyme N6-(dihydrolipoyl)lysine. Acetyl-CoA + Enzyme N6-(dihydrolipoyl)lysine <=> CoA + [Dihydrolipoyllysine-residue acetyltransferase] S-acetyldihydrolipoyllysine (R02569, EC 2.3.1.12). Catalysed by pyruvate dehydrogenase E2 component (dihydrolipoyllysine-residue acetyltransferase): BZG35_09895.
  Alternative to steps 1-3: Pyruvate => Acetyl-CoA. Pyruvate + CoA + NAD+ <=> Acetyl-CoA + CO2 + NADH + H+ (R00209, EC 1.2.1.104). Catalysed by pyruvate dehydrogenase E1 component subunit alpha: BZG35_09910; pyruvate dehydrogenase E1 component subunit beta: BZG35_09905; dihydrolipoyl dehydrogenase: BZG35_02435, BZG35_09885, BZG35_17475; pyruvate dehydrogenase E2 component (dihydrolipoyllysine-residue acetyltransferase): BZG35_09895.
Step 4: Enzyme N6-(dihydrolipoyl)lysine <=> Enzyme N6-(lipoyl)lysine. Enzyme N6-(dihydrolipoyl)lysine + NAD+ <=> Enzyme N6-(lipoyl)lysine + NADH + H+ (R07618, EC 1.8.1.4). Catalysed by dihydrolipoyl dehydrogenase: BZG35_02435, BZG35_09885, BZG35_17475.

## Reaction sequence 2
Step 1: Phosphoenolpyruvate + CO2 => Oxaloacetate. Orthophosphate + Oxaloacetate <=> H2O + Phosphoenolpyruvate + CO2 (R00345, EC 4.1.1.31). Catalysed by phosphoenolpyruvate carboxylase: BZG35_02950.
Step 2: Oxaloacetate <=> (S)-Malate. (S)-Malate + NAD+ <=> Oxaloacetate + NADH + H+ (R00342, EC 1.1.1.37). Catalysed by malate dehydrogenase: BZG35_02225, BZG35_01805.

## Reaction sequence 3
Step 1: (S)-Malate <=> Pyruvate + CO2. (S)-Malate + NADP+ <=> Pyruvate + CO2 + NADPH + H+ (R00216, EC 1.1.1.40). Catalysed by malate dehydrogenase (oxaloacetate-decarboxylating)(NADP+): BZG35_02525.
Step 2: Pyruvate <=> Phosphoenolpyruvate. ATP + Pyruvate + Orthophosphate <=> AMP + Phosphoenolpyruvate + Diphosphate (R00206, EC 2.7.9.1). Catalysed by pyruvate, orthophosphate dikinase: BZG35_06205.

## Further reactions
  Phosphoenolpyruvate => Pyruvate. ATP + Pyruvate <=> ADP + Phosphoenolpyruvate (R00200, EC 2.7.1.40). Catalysed by pyruvate kinase: BZG35_15415.
  Acetate <=> Acetyl adenylate. ATP + Acetate <=> Diphosphate + Acetyl adenylate (R00316, EC 6.2.1.1). Catalysed by acetyl-CoA synthetase: BZG35_16245.
  Acetyl adenylate <=> Acetyl-CoA. Acetyl adenylate + CoA <=> AMP + Acetyl-CoA (R00236, EC 6.2.1.1). Catalysed by acetyl-CoA synthetase: BZG35_16245.
  Acetyl-CoA => Acetoacetyl-CoA. 2 Acetyl-CoA <=> CoA + Acetoacetyl-CoA (R00238, EC 2.3.1.9). Catalysed by acetyl-CoA C-acetyltransferase: BZG35_16000, BZG35_16135, BZG35_03060, BZG35_12955.
  Acetyl-CoA => (S)-Malate. (S)-Malate + CoA <=> Acetyl-CoA + H2O + Glyoxylate (R00472, EC 2.3.3.9). Catalysed by malate synthase: BZG35_05065.
  Acetyl-CoA => Malonyl-CoA. ATP + Acetyl-CoA + HCO3- <=> ADP + Orthophosphate + Malonyl-CoA (R00742, EC 6.4.1.2). Catalysed by acetyl-CoA carboxylase, biotin carboxylase subunit: BZG35_08850; acetyl-CoA carboxylase carboxyl transferase subunit alpha: BZG35_07465; acetyl-CoA carboxylase carboxyl transferase subunit beta: BZG35_15960; acetyl-CoA carboxylase biotin carboxyl carrier protein: BZG35_08855.
  Acetyl-CoA => alpha-Isopropylmalate. alpha-Isopropylmalate + CoA <=> Acetyl-CoA + 3-Methyl-2-oxobutanoic acid + H2O (R01213, EC 2.3.3.13). Catalysed by 2-isopropylmalate synthase: BZG35_15655.
  Phosphoenolpyruvate => Pyruvate. Nucleoside triphosphate + Pyruvate <=> NDP + Phosphoenolpyruvate (R02320, EC 2.7.1.40). Catalysed by pyruvate kinase: BZG35_15415.
  (S)-Malate <=> Fumarate. (S)-Malate <=> Fumarate + H2O (R01082, EC 4.2.1.2). Catalysed by fumarate hydratase, class II: BZG35_10555.
  Ethanol <=> Acetaldehyde. Ethanol + NADP+ <=> Acetaldehyde + NADPH + H+ (R00746, EC 1.1.1.2). Catalysed by alcohol dehydrogenase (NADP+): BZG35_00290, BZG35_04220.
  Ethanol <=> Acetaldehyde. Ethanol + NAD+ <=> Acetaldehyde + NADH + H+ (R00754, EC 1.1.1.1). Catalysed by S-(hydroxymethyl)glutathione dehydrogenase / alcohol dehydrogenase: BZG35_04925.
  (R)-S-Lactoylglutathione => (R)-Lactate. (R)-S-Lactoylglutathione + H2O <=> Glutathione + (R)-Lactate (R01736, EC 3.1.2.6). Catalysed by hydroxyacylglutathione hydrolase: BZG35_04205, BZG35_11045.
  (R)-S-Lactoylglutathione <=> Methylglyoxal. (R)-S-Lactoylglutathione <=> Glutathione + Methylglyoxal (R02530, EC 4.4.1.5). Catalysed by lactoylglutathione lyase: BZG35_00300.

This pathway is Pyruvate metabolism - Brevundimonas sp. LM2.
KEGG pathway brl00620
Class: Metabolism > Carbohydrate metabolism

## Modules complete in this genome
  CAM (Crassulacean acid metabolism), dark (M00168)
  Pyruvate oxidation, pyruvate => acetyl-CoA (M00307)
  CAM (Crassulacean acid metabolism), light (M00169)
